AGORA2 Escherichia coli KTE59: Aminobenzoate degradation
Organism: Escherichia coli KTE59
4 reactions and 6 genes.

reaction | equation | compartment | EC | gene rule | PMID
4HBZCL: 4 hydroxybenzoate carboxy lyase phenol forming | 4-hydroxybenzoate + H+ ⇌ CO2 + Phenol | cytosol | - | A1SQ_RS22450 | -
4NTPPH2: 4-Nitrophenyl phosphate phosphohydrolase | 4-nitrophenyl phosphate(2-) + H2O → H+ + phosphate + 4-Hydroxynitrobenzene, p-Nitrophenol | cytosol | 3.1.3.1, 3.1.3.2, 3.1.3.41 | (A1SQ_RS19350 or WP_000814404.1) or WP_000114251.1 | -
AAT: ATP:anthranilate N-adenylyltransferase | anthranilate + ATP ⇌ N-Adenylylanthranilate + Diphosphate | cytosol | - | A1SQ_RS20295 | -
BZAMAH: Acylamide aminohydrolase | Benzamide + H2O → benzoate + Ammonium | cytosol | 3.5.1.4 | A1SQ_RS19915 | -

Genes: A1SQ_RS22450, A1SQ_RS19350, WP_000814404.1, WP_000114251.1, A1SQ_RS20295, A1SQ_RS19915